420404.10 (emmamglass/ProbioticsAndWomensHealth): Riboflavin metabolism
Organism: Epilithonimonas hominis
10 reactions and 13 genes.
The model file names no subsystems; reactions are grouped by the subsystem or pathway that their identifiers have in BiGG, VMH, KEGG or MetaCyc, so a group may be only a fragment of its pathway.
The model names genes by KEGG entries, such as cjt:EG359_18570. These are probably homologs, not this organism's own genes.

- 5-Amino-6--5-phosphoribitylaminouracil + NADP <-> NADPH + H+ + 5-Amino-6--5-phosphoribosylaminouracil in the cytosol. 5-Amino-6-(5-Phosphoribitylamino)Uracil:Nadp+ 1'-Oxidoreductase (EC 1.1.1.193), encoded by cjt:EG359_18570.
- H2O + 5-Amino-6--5-phosphoribitylaminouracil -> Phosphate + 4--1-D-Ribitylamino-5-aminouracil in the cytosol. 5-amino-6-(5-phosphoribitylamino)uracil phosphatase (EC 3.1.3.-, 3.1.3.104), encoded by cdj:BFC22_05320 or erm:EYR00_04730.
- 4--1-D-Ribitylamino-5-aminouracil + 3-4-dihydroxy-2-butanone4-phosphate -> 6-7-Dimethyl-8--1-D-ribityllumazine + 2 H2O + Phosphate + H+ in the cytosol. 5-amino-6-(D-ribitylamino)uracil butanedionetransferase (EC 2.5.1.78), encoded by ctak:4412677_01507.
- H+ + 2 6-7-Dimethyl-8--1-D-ribityllumazine -> Riboflavin + 4--1-D-Ribitylamino-5-aminouracil in the cytosol. 6,7-Dimethyl-8-(1-D-ribityl)lumazine:6,7-dimethyl-8-(1-D-ribityl) (EC 2.5.1.9), encoded by cih:ATE47_13655.
- Riboflavin + ATP <-> FMN + ADP in the cytosol. ATP:riboflavin 5'-phosphotransferase (EC 2.7.1.26), encoded by sbr:SY1_23010 or arb:A9P82_09945 or cpip:CJF12_03435.
- ATP + FMN -> PPi + FAD in the cytosol. ATP:FMN adenylyltransferase (EC 2.7.7.2), encoded by sbr:SY1_23010 or arb:A9P82_09945 or cpip:CJF12_03435.
- H2O + FMN -> Phosphate + H+ + Riboflavin in the cytosol. Fmn Hydrolase (EC 3.1.3.-, 3.1.3.102, 3.1.3.2), encoded by cdj:BFC22_05320 or spsc:E2P86_07060 or erm:EYR00_04730.
- 3 H2O + GTP -> PPi + Formate + 3 H+ + 2,5-Diamino-6-(5'-phosphoribosylamino)-4-pyrimidineone in the cytosol. GTP 7,8-8,9-dihydrolase (diphosphate-forming) (EC 3.5.4.25), encoded by cben:EG339_20000 or arn:CGK93_10245 or cnr:EB819_09540 or cben:EG339_00850.
- 2,5-Diamino-6-(5'-phosphoribosylamino)-4-pyrimidineone + H2O + H+ -> 5-Amino-6--5-phosphoribosylaminouracil + NH3 in the cytosol. 2,5-Diamino-6-hydroxy-4-(5-phosphoribosylamino)-pyrimidine 2-aminohydrolase (EC 3.5.4.26), encoded by cjt:EG359_18570.
- D-Ribulose5-phosphate -> Formate + H+ + 3-4-dihydroxy-2-butanone4-phosphate in the cytosol. 3,4-Dihydroxy-2-butanone 4-phosphate synthase (EC 4.1.99.12), encoded by cnr:EB819_09540 or cben:EG339_00850.